# Cardiolipin Biosynthesis CL(i-13:0/14:0/20:0/i-21:0) (SMP0231413, PW233156)

Organism: Homo sapiens
Category: Metabolite Pathway / Metabolic

## Summary
Cardiolipin (CL) is an important component of the inner mitochondrial membrane where it constitutes about 20% of the total lipid composition. It is essential for the optimal function of numerous enzymes that are involved in mitochondrial energy metabolism (Wikipedia). Cardiolipin biosynthesis occurs mainly in the mitochondria, but there also exists an alternative synthesis route for CDP-diacylglycerol that takes place in the endoplasmic reticulum. This second route may supplement this pathway. All membrane-localized enzymes are coloured dark green in the image. First, dihydroxyacetone phosphate (or glycerone phosphate) from glycolysis is used by the cytosolic enzyme glycerol-3-phosphate dehydrogenase [NAD(+)] to synthesize sn-glycerol 3-phosphate. Second, the mitochondrial outer membrane enzyme glycerol-3-phosphate acyltransferase esterifies an acyl-group to the sn-1 position of sn-glycerol 3-phosphate to form 1-acyl-sn-glycerol 3-phosphate (lysophosphatidic acid or LPA). Third, the enzyme 1-acyl-sn-glycerol-3-phosphate acyltransferase converts LPA into phosphatidic acid (PA or 1,2-diacyl-sn-glycerol 3-phosphate) by esterifying an acyl-group to the sn-2 position of the glycerol backbone. PA is then transferred to the inner mitochondrial membrane to continue cardiolipin synthesis. Fourth, magnesium-dependent phosphatidate cytidylyltransferase catalyzes the conversion of PA into CDP-diacylglycerol. Fifth, CDP-diacylglycerol--glycerol-3-phosphate 3-phosphatidyltransferase synthesizes phosphatidylglycerophosphate (PGP). Sixth, phosphatidylglycerophosphatase and protein-tyrosine phosphatase dephosphorylates PGP to form phosphatidylglycerol (PG). Last, cardiolipin synthase catalyzes the synthesis of cardiolipin by transferring a phosphatidyl group from a second CDP-diacylglycerol to PG. It requires a divalent metal cation cofactor.

## Reactions among these elements
1. Dihydroxyacetone phosphate + NADH => Glycerol 3-phosphate + NAD; enzyme: Glycerol-3-phosphate dehydrogenase [NAD(+)], cytoplasmic (GPD1)
2. Isotridecanoyl-CoA + Glycerol 3-phosphate => Coenzyme A + LysoPA(i-13:0/0:0); enzyme: Glycerol-3-phosphate acyltransferase (GPAM)

## Proteins
Glycerol-3-phosphate dehydrogenase [NAD(+)], cytoplasmic (GPD1, P21695); 1-Acyl-sn-glycerol-3-phosphate acyltransferase epsilon (AGPAT5, Q9NUQ2); Phosphatidate cytidylyltransferase 2 (CDS2, O95674); CDP-diacylglycerol--glycerol-3-phosphate 3-phosphatidyltransferase, mitochondrial (PGS1, Q32NB8); Phosphatidylglycerophosphatase and protein-tyrosine phosphatase 1 (PTPMT1, Q8WUK0); Cardiolipin synthase (CRLS1, Q9UJA2); Glycerol-3-phosphate acyltransferase

## Genes in the diagram
GPAM

## Metabolites
Coenzyme A; Cytidine monophosphate; Cytidine triphosphate; Dihydroxyacetone phosphate; Glycerol 3-phosphate; Hydrogen Ion; Isotridecanoyl-CoA; LysoPA(i-13:0/0:0); NAD; NADH; PG(16:0/16:0); Phosphate; Pyrophosphate; Tetradecanoyl-CoA ; Water

## References
PMID 16678169, PMID 21173190, PMID 22409430, PMID 18238778, PMID 16460752, PMID 24549054, PMID 7772607, PMID 14702039, PMID 17974005